AGORA 1.03 Akkermansia muciniphila ATCC BAA-835: Glyoxylate and dicarboxylate metabolism
Organism: Akkermansia muciniphila ATCC BAA-835
9 reactions and 6 genes.

- glycolaldehyde + H2O + NAD+ => glycolate + 2 H+ + NADH in the cytosol. Glycolaldehyde Dehydrogenase (EC 1.2.1.21), no gene assigned.
- glycolate + O2 => glyoxylate + Hydrogen peroxide in the cytosol. Glycolate oxidase (EC 1.1.3.15), encoded by 349741.23.peg.1731.
- glycolate + Ubiquinone-8 => glyoxylate + Ubiquinol-8 in the cytosol. Glycolate oxidase, encoded by 349741.23.peg.1731.
- glycolate + Menaquinone 8 => glyoxylate + Menaquinol 8 in the cytosol. Glycolate oxidase, encoded by 349741.23.peg.1731.
- 2-Demethylmenaquinone 8 + glycolate => 2-Demethylmenaquinol 8 + glyoxylate in the cytosol. Glycolate oxidase, encoded by 349741.23.peg.1731.
- H+ + (S)-lactaldehyde + NADH <=> (S)-propane-1,2-diol + NAD+ in the cytosol. lacaldehyde reductase (S-propane-1,2-diol forming) (EC 1.1.1.77), no gene assigned.
- 2-phosphonatoglycolate(3-) + H2O => glycolate + phosphate in the cytosol. Phosphoglycolate Phosphatase (EC 3.1.3.18), encoded by 349741.23.peg.843 or 349741.23.peg.217 or 349741.23.peg.871 or 349741.23.peg.1727.
- 2-Hydroxy-3-oxopropanoate + H+ + NADH <=> D-glycerate + NAD+ in the cytosol. tartronate semialdehyde reductase (EC 1.1.1, 1.1.1.60), encoded by 349741.23.peg.2306.
- 2-Hydroxy-3-oxopropanoate + H+ + NADPH => D-glycerate + NADP+ in the cytosol. tartronate semialdehyde reductase, NADP, encoded by 349741.23.peg.2306.